TCA cycle III (animals) in Bacteroides caccae
Subsystem of Generated by homology with MetaCyc database (JunGeng/Microbiota-D3), a genome-scale metabolic model of Bacteroides caccae. It holds 5 reactions and 6 genes.

reaction | equation | compartment | EC | gene rule | PMID
fumarase;fumarate hydratase;fumarase C;fumarase A;fumarase B | (S)-malate <-> fumarate + H2O | system | 4.2.1.2 | WP_005678646.1 | -
succinyl-CoA synthetase (ADP-forming);succinate-CoA ligase;Succinyl-CoA ligase;succinyl-CoA ligase | ATP + CoA + succinate <-> ADP + phosphate + succinyl-CoA | system | 6.2.1.5 | WP_005675925.1 or WP_005675926.1 | -
malate dehydrogenase;malate dehydrogenase (NAD-linked);malate dehydrogenase (NAD) | (S)-malate + NAD+ <-> NADH + oxaloacetate + H+ | system | 1.1.1.37 | WP_005679185.1 | -
citrate synthase | acetyl-CoA + oxaloacetate + H2O -> citrate + CoA + H+ | system | 2.3.3.16, 2.3.3.1 | WP_005678864.1 | -
citrate hydro-lyase;citrate dehydratase;citrate hydro-lyase (cis-aconitate-forming);aconitase;aconitate hydratase;Cytoplasmic aconitate hydratase | citrate <-> cis-aconitate + H2O | system | - | WP_005678862.1 | -